One subsystem of KBase model GCF_001314305.1, a genome-scale metabolic model of Stenotrophomonas acidaminiphila: 7 reactions and 4 genes.
The model file names no subsystems; reactions are grouped by the subsystem or pathway that their identifiers have in BiGG, VMH, KEGG or MetaCyc, so a group may be only a fragment of its pathway.

- H2O + Bactoprenyl diphosphate => Phosphate + 2 H+ + Undecaprenylphosphate in the cytosol. Undecaprenyl-diphosphate phosphohydrolase (EC 3.6.1.27), encoded by AOT14_RS01955. KEGG R05627.
- Undecaprenylphosphate + UDPMurAc(oyl-L-Ala-D-gamma-Glu-L-Lys-D-Ala-D-Ala) <=> UMP + MurAc(oyl-L-Ala-D-gamma-Glu-L-Lys-D-Ala-D-Ala)-diphospho- undecaprenol in the cytosol. UDPMurAc(oyl-L-Ala-D-gamma-Glu-L-Lys-D-Ala-D-Ala):undecaprenyl-phosphate phospho-N-acetylmuramoyl-pentapeptide-transferase (EC 2.7.8.13), encoded by AOT14_RS14645. KEGG R05629.
- Undecaprenylphosphate + UDP-N-acetylmuramoyl-L-alanyl-D-glutamyl-6-carboxy-L-lysyl-D-alanyl- D-alanine <=> UMP + Undecaprenyl-diphospho-N-acetylmuramoyl-L-alanyl-D-glutamyl-meso-2-6-diaminopimeloyl-D-alanyl-D-alanine in the cytosol. UDP-N-acetylmuramoyl-L-alanyl-gamma-D-glutamyl-meso-2,6-diaminopimeloyl-D-alanyl-D-alanine:undecaprenyl-phosphate phospho-N-acetylmuramoyl-pentapeptide-transferase (EC 2.7.8.13), encoded by AOT14_RS14645. KEGG R05630.
- UDP-N-acetylglucosamine + Undecaprenyl-diphospho-N-acetylmuramoyl-L-alanyl-D-glutamyl-meso-2-6-diaminopimeloyl-D-alanyl-D-alanine <=> UDP + Undecaprenyl-diphospho-N-acetylmuramoyl--N-acetylglucosamine-L-ala-D-glu-meso-2-6-diaminopimeloyl-D-ala-D-ala in the cytosol. UDP-N-acetyl-D-glucosamine:undecaprenyl-diphospho-N-acetylmuramoyl-L-alanyl-gamma-D-glutamyl-meso-2,6-diaminopimeloyl-D-alanyl-D-alanine 4-beta-N-acetylglucosaminlytransferase (EC 2.4.1.227), encoded by AOT14_RS14635. KEGG R05032.
- ATP + NH3 + Undecaprenyl-diphospho-N-acetylmuramoyl--N-acetylglucosamine-L-ala-D-glu-meso-2-6-diaminopimeloyl-D-ala-D-ala => ADP + Phosphate + H+ + Undecaprenyl-diphospho-N-acetylmuramoyl-(N-acetylglucosamine)-L-alanyl-D-glutaminyl-meso-2,6-diaminopimeloyl-D-alanyl-D-alanine in the cytosol. Undecaprenyl-diphospho-N-acetylmuramoyl-(N-acetylglucosamine)- (EC 6.3.1.2), encoded by AOT14_RS01960.
- UDP-N-acetylglucosamine + MurAc(oyl-L-Ala-D-gamma-Glu-L-Lys-D-Ala-D-Ala)-diphospho- undecaprenol <=> UDP + Undecaprenyl-diphospho-N-acetylmuramoyl-(N-acetylglucosamine)-L-alanyl-gamma-D-glutamyl-L-lysyl-D-alanyl-D-alanine in the cytosol. UDP-N-acetyl-D-glucosamine:N-acetyl-alpha-D-muramyl(oyl-L-Ala-gamma-D-Glu-L-Lys-D-Ala-D-Ala)-diphosphoundecaprenol 4-beta-N-acetylglucosaminlytransferase (EC 2.4.1.227), encoded by AOT14_RS14635. KEGG R05662.
- ATP + NH3 + Undecaprenyl-diphospho-N-acetylmuramoyl-(N-acetylglucosamine)-L-alanyl-gamma-D-glutamyl-L-lysyl-D-alanyl-D-alanine => ADP + Phosphate + H+ + Undecaprenyl-diphospho-N-acetylmuramoyl-(N-acetylglucosamine)-L-alanyl-D-isoglutaminyl-L-lysyl-D-alanyl-D-alanine in the cytosol. Undecaprenyl-diphospho-N-acetylmuramoyl-(N-acetylglucosamine)-L-alanyl-gamma-D-glutamyl-L-lysyl-D-alanyl-D-alanine:ammonia ligase (ADP-forming) (EC 6.3.5.-), encoded by AOT14_RS01960. KEGG R05030.

Subsystem: Peptidoglycan biosynthesis